Results_151006_Anaerobic_0.25_iMM904_NADcorrected_1127_FTHFLm_Rintala_Anaerobic (tlawrence3/Tasmanian-Devil): Alternate Carbon Metabolism
Organism: Saccharomyces cerevisiae S288C
19 reactions and 39 genes.
The model file names no subsystems; reactions are grouped by the subsystem or pathway that their identifiers have in BiGG, VMH, KEGG or MetaCyc, so a group may be only a fragment of its pathway.

reaction | equation | compartment | EC | gene rule | PMID
R_13GS: 1 3 beta glucan synthase | UDPglucose → 1 3 beta D Glucan + H + UDP | cytosol | - | ((ELO2 [YCR034W] and GSC2 [YGR032W]) and GAS2 [YLR343W]) or ((ELO2 [YCR034W] and GSC2 [YGR032W]) and GAS3 [YMR215W]) or ((ELO2 [YCR034W] and FKS3 [YMR306W]) and GAS3 [YMR215W]) or ((ELO2 [YCR034W] and FKS1 [YLR342W]) and GAS4 [YOL132W]) or ((ELO2 [YCR034W] and FKS3 [YMR306W]) and GAS4 [YOL132W]) or ((ELO2 [YCR034W] and GSC2 [YGR032W]) and GAS5 [YOL030W]) or ((ELO2 [YCR034W] and FKS1 [YLR342W]) and GAS5 [YOL030W]) or ((ELO2 [YCR034W] and FKS3 [YMR306W]) and GAS5 [YOL030W]) or ((ELO2 [YCR034W] and FKS1 [YLR342W]) and GAS2 [YLR343W]) or ((ELO2 [YCR034W] and FKS3 [YMR306W]) and GAS2 [YLR343W]) or ((ELO2 [YCR034W] and GSC2 [YGR032W]) and GAS4 [YOL132W]) or ((ELO2 [YCR034W] and FKS1 [YLR342W]) and GAS3 [YMR215W]) or ((ELO2 [YCR034W] and GSC2 [YGR032W]) and GAS1 [YMR307W]) or ((ELO2 [YCR034W] and FKS1 [YLR342W]) and GAS1 [YMR307W]) or ((ELO2 [YCR034W] and FKS3 [YMR306W]) and GAS1 [YMR307W]) | -
R_ACALDCD: Acetaldehyde condensation | 2 Acetaldehyde → R Acetoin | cytosol | - | PDC1 [YLR044C] or PDC6 [YGR087C] or PDC5 [YLR134W] | -
R_ADNUC: Adenosine hydrolase | Adenosine + H2O → Adenine + D_Ribose | cytosol | 3.2.2.1, 3.2.2.7, 3.2.2.8 | URH1 [YDR400W] | -
R_RBK: Ribokinase | ATP + D_Ribose → ADP + H + alpha D Ribose 5 phosphate | cytosol | 2.7.1.15 | RBK1 [YCR036W] | -
R_PPM: Phosphopentomutase | alpha D Ribose 1 phosphate ⇌ alpha D Ribose 5 phosphate | cytosol | 5.4.2, 5.4.2.2, 5.4.2.7 | PGM1 [YKL127W] or PGM2 [YMR105C] | -
R_ALDD2y: Aldehyde dehydrogenase (acetaldehyde, NADP) | Acetaldehyde + H2O + NADP+ → Acetate + 2 H + Nicotinamide adenine dinucleotide phosphate reduced | cytosol | 1.2.1.-, 1.2.1.4, 1.2.1.5 | ALD6 [YPL061W] | -
R_D_LACDcm: D lactate dehydrogenase  cytosolicmitochondrial | 2 Ferricytochrome_c [mitochondrion] + D_Lactate [cytosol] → 2 Ferrocytochrome_c [mitochondrion] + Pyruvate [cytosol] | several | - | (CYC1 [YJR048W] and DLD1 [YDL174C]) or (CYC7 [YEL039C] and DLD1 [YDL174C]) or (CYC1 [YJR048W] and DLD3 [YEL071W]) or (CYC7 [YEL039C] and DLD3 [YEL071W]) | -
R_G6PDA: Glucosamine-6-phosphate deaminase | D Glucosamine 6 phosphate + H2O → D Fructose 6 phosphate + Ammonium | cytosol | 3.5.99.6 | - | -
R_MAN6PI: Mannose-6-phosphate isomerase | D Mannose 6 phosphate ⇌ D Fructose 6 phosphate | cytosol | 5.3.1.8 | PMI40 [YER003C] | -
R_GLCS2: Glycogen synthase  UDPGlc | UDPglucose → Glycogen + H + UDP | cytosol | - | (GLG1 [YKR058W] and GSY2 [YLR258W]) or (GLG1 [YKR058W] and GSY1 [YFR015C]) or (GLG2 [YJL137C] and GSY1 [YFR015C]) or (GLG2 [YJL137C] and GSY2 [YLR258W]) | -
R_GLCGSD: Glucan 1 4 alpha glucosidase | Glycogen + H2O → D_Glucose | cytosol | - | GDB1 [YPR184W] | -
R_HEX7: Hexokinase (D-fructose:ATP) | ATP + D_Fructose → ADP + D Fructose 6 phosphate + H | cytosol | 2.7.1.1, 2.7.1.4 | HXK1 [YFR053C] or HXK2 [YGL253W] | -
R_PGMT: Phosphoglucomutase | D Glucose 1 phosphate ⇌ D Glucose 6 phosphate | cytosol | 5.4.2.2, 5.4.2.5, 5.4.2.8 | PGM1 [YKL127W] or PGM2 [YMR105C] | -
R_TRE6PS: Alpha,alpha-trehalose-phosphate synthase (UDP-forming) | D Glucose 6 phosphate + UDPglucose → H + alpha alpha Trehalose 6 phosphate + UDP | cytosol | 2.4.1.15 | (TPS1 [YBR126C] and TPS2 [YDR074W] and TSL1 [YML100W]) or (TPS1 [YBR126C] and TPS2 [YDR074W] and TPS3 [YMR261C]) | -
R_TRE6PP: Trehalose-phosphatase | H2O + alpha alpha Trehalose 6 phosphate → Phosphate + Trehalose | cytosol | 3.1.3.12 | (TPS1 [YBR126C] and TPS2 [YDR074W] and TSL1 [YML100W]) or (TPS1 [YBR126C] and TPS2 [YDR074W] and TPS3 [YMR261C]) | -
R_TREH: Alpha,alpha-trehalase | H2O + Trehalose → 2 D_Glucose | cytosol | 3.2.1.28 | NTH1 [YDR001C] or NTH2 [YBR001C] | -
R_PMANM: Phosphomannomutase | D Mannose 1 phosphate ⇌ D Mannose 6 phosphate | cytosol | 5.4.2.8 | SEC53 [YFL045C] | -
R_G3PT: Glycerol-3-phosphatase | Glycerol 3 phosphate + H2O → Glycerol + Phosphate | cytosol | 3.1.3.2, 3.1.3.21 | GPP2 [YER062C] or GPP1 [YIL053W] | -
R_GLYK: Glycerol kinase | ATP + Glycerol → ADP + Glycerol 3 phosphate + H | cytosol | 2.7.1.30 | GUT1 [YHL032C] | -

Genes: ELO2, GSC2, GAS2, GAS3, FKS3, FKS1, GAS4, GAS5, GAS1, PDC1, PDC6, PDC5, URH1, ALD6, CYC1, DLD1, CYC7, DLD3, GPP2, GPP1, GDB1, GLG1, GSY2, GSY1, GLG2, GUT1, HXK1, HXK2, PMI40, PGM1, PGM2, SEC53, RBK1, TPS1, TPS2, TSL1, TPS3, NTH1, NTH2